Biosynthesis of ansamycins in Vibrio fischeri (strain ATCC 700601 / ES114)
Subsystem of Path2Models BMID000000141632, a genome-scale metabolic model of Vibrio fischeri (strain ATCC 700601 / ES114). It holds 1 reaction and 1 gene.
The model assigns no subsystems; reactions are grouped by the KEGG pathway of their KEGG reaction, so a group may be only a fragment of its pathway. Arrows are two-way because the pipeline did not curate directions.

reaction | equation | compartment | EC | gene rule | PMID
MNXR60191_i: sedoheptulose-7-phosphate:D-glyceraldehyde-3-phosphate glycolaldehydetransferase | sedoheptulose 7-phosphate(2-) + 1-deoxy-1-imino-D-erythrose 4-phosphate ⇌ 3-amino-3-deoxy-D-fructose 6-phosphate + D-ribose 5-phosphate | intracellular | 2.2.1.-, 2.2.1.1 | tkt or tkt | -